Pseudomonas_aeruginosa_SPT18_SEED_model (liaochen1988/Source_code_for_Pseudomonas_Metabolomics_Paper), a genome-scale metabolic model of Pseudomonas aeruginosa: subsystems with one or two reactions
The model file names no subsystems; reactions are grouped by the subsystem or pathway that their identifiers have in BiGG, VMH, KEGG or MetaCyc, so a group may be only a fragment of its pathway.

Biosynthesis of siderophore group nonribosomal peptides
- H2O + Isochorismate -> Pyruvate + 2,3-Dihydroxy-2,3-dihydrobenzoate in the cytosol_0. Isochorismate pyruvate-hydrolase (EC 3.3.2.1), encoded by fig|287.6646.peg.1201 or fig|287.6646.peg.4055.

Caprolactam degradation
- H+ + 6-Oxohexanoate <-> H2O + Cyclohexan-1,2-dione in the cytosol_0. cyclohexane 1 2 dione acylhydrolase decyclizing (EC 3.7.1.11), encoded by fig|287.6646.peg.3606.
- H2O + O2 + Cyclohexanamine <-> NH3 + H2O2 + Cyclohexanone in the cytosol_0. Cyclohexylamine:oxygen oxidoreductase (deaminating) (EC 1.4.3.12), encoded by fig|287.6646.peg.5013.

superpathway of purines degradation in plants
- H2O + H+ + Guanosine <-> NH3 + Xanthosine in the cytosol_0. Guanosine aminohydrolase (EC 3.5.4.15), encoded by fig|287.6646.peg.5990.

glycerol-3-phosphate to cytochrome bo oxidase electron transfer
- Glycerol-3-phosphate + Ubiquinone-8 -> Glycerone-phosphate + Ubiquinol-8 in the cytosol_0. sn glycerol 3 phosphate ubiquinone 8 oxidoreductase (EC 1.1.5.3, 1.1.99.5), encoded by fig|287.6646.peg.1499 or fig|287.6646.peg.2120.
- Glycerol-3-phosphate + 2-Demethylmenaquinone 8 -> Glycerone-phosphate + 2-Demethylmenaquinol 8 in the cytosol_0. anaerobic glycerol 3 phosphate dehydrogenase (EC 1.1.5.3, 1.1.99.5), encoded by fig|287.6646.peg.2120 or fig|287.6646.peg.1499.

(aminomethyl)phosphonate degradation
- H2O + PPi -> 2 Phosphate + H+ in the cytosol_0. diphosphate phosphohydrolase (EC 3.6.1.1), encoded by fig|287.6646.peg.1002.

L-idonate degradation
- NAD + GLCN <-> NADH + H+ + 5-Dehydrogluconate in the cytosol_0. D-Gluconate:NAD+ 5-oxidoreductase (EC 1.1.1.69), encoded by fig|287.6646.peg.3378.
- NADP + GLCN <-> NADPH + H+ + 5-Dehydrogluconate in the cytosol_0. D-Gluconate:NADP+ 5-oxidoreductase (EC 1.1.1.69), encoded by fig|287.6646.peg.3378.

Sphingolipid metabolism
- Ceramide + Lecithin <-> Sphingomyelin + 1,2-Diacyl-sn-glycerol in the cytosol_0. ceramide:phosphatidylcholine cholinephosphotransferase (EC 2.7.8.27), encoded by fig|287.6646.peg.1535.

kievitone detoxification
- Kievitone hydrate <-> H2O + Kievitone in the cytosol_0. Kievitone-hydrate hydro-lyase (EC 4.2.1.95), encoded by fig|287.6646.peg.3939 or fig|287.6646.peg.4176.

Fluorobenzoate degradation
- O2 + 3-Fluorocatechol <-> 2 H+ + 2-Fluoro-cis,cis-muconate in the cytosol_0. 3-fluorocatechol:oxygen 1,2-oxidoreductase (EC 1.13.11.1), encoded by fig|287.6646.peg.3027.
- O2 + 4-Fluorocatechol <-> 2 H+ + 3-Fluoro-cis,cis-muconate in the cytosol_0. 4-fluorocatechol:oxygen 1,2-oxidoreductase (EC 1.13.11.1), encoded by fig|287.6646.peg.3027.

anaerobic aromatic compound degradation (Thauera aromatica)
- H2O + 6-Oxo-2-hydroxycyclohexane-1-carboxyl-CoA <-> H+ + 3-Hydroxypimelyl-CoA in the cytosol_0. rxn03872 (EC 3.1.2.-, 3.7.1.21), encoded by fig|287.6646.peg.1454.

pyruvate fermentation to opines
- H2O + NAD + beta-Alanopine <-> NADH + Pyruvate + H+ + beta-Alanine in the cytosol_0. N D 1 carboxyethyl beta alanine NAD oxidoreductase beta alanine forming (EC 1.5.1.26), encoded by fig|287.6646.peg.411.

Carbon fixation pathways in prokaryotes
- (3S)-Citryl-CoA <-> Acetyl-CoA + Oxaloacetate + H+ in the cytosol_0. 3S citryl CoA oxaloacetate lyase acetyl CoA forming (EC 4.1.3.34), encoded by fig|287.6646.peg.2185.
- Fumarate + FADH2 -> FAD + Succinate + H+ in the cytosol_0. Succinate:(acceptor) oxidoreductase (EC 1.3.99.1), encoded by fig|287.6646.peg.4153 or fig|287.6646.peg.4152 or (fig|287.6646.peg.4151 and fig|287.6646.peg.4150 and unknown gene).

Flavonoid biosynthesis
- NADPH + 4 H+ + 3 Malonyl-CoA + 4-Coumaroyl-CoA <-> H2O + NADP + 4 CoA + 3 CO2 + Isoliquiritigenin in the cytosol_0. malonyl-CoA:4-coumaroyl-CoA malonyltransferase (cyclizing, reducing) (EC 1.3.1.-, 2.3.1.170, 2.3.1.74), encoded by fig|287.6646.peg.251 or fig|287.6646.peg.1494.

Cyanoamino acid metabolism
- L-Glutamate + L-3-Cyanoalanine <-> H2O + gamma-Glutamyl-beta-cyanoalanine in the cytosol_0. (5-Glutamyl)-peptide:amino-acid 5-glutamyltransferase (EC 2.3.2.2), encoded by fig|287.6646.peg.180 or fig|287.6646.peg.422 or fig|287.6646.peg.4406.
- (Z)-Phenylacetaldehyde oxime <-> H2O + Benzyl cyanide in the cytosol_0. (Z)-phenylacetaldehyde-oxime hydro-lyase (EC 4.99.1.7), encoded by fig|287.6646.peg.6337 or fig|287.6646.peg.5845.

Monoterpenoid biosynthesis
- NADPH + O2 + H+ + (+)-Limonene <-> H2O + NADP + (+)-trans-Carveol in the cytosol_0. limonene NADPH oxygen oxidoreductase 6 hydroxylating (EC 1.14.13.80, 1.14.14.53), encoded by fig|287.6646.peg.2247.

fructan biosynthesis
- 2 Sucrose <-> D-Glucose + 1F-beta-D-Fructosylsucrose in the cytosol_0. sucrose sucrose 1 beta D fructosyltransferase (EC 2.4.1.99), encoded by fig|287.6646.peg.5250 or fig|287.6646.peg.5833.

Steroid hormone biosynthesis
- H2O + Dehydroepiandrosterone sulfate <-> Sulfate + H+ + DHA in the cytosol_0. 3beta-Hydroxyandrost-5-en-17-one 3-sulfate sulfohydrolase (EC 3.1.6.2), encoded by fig|287.6646.peg.31.

glycerol degradation I
- Glycerol [cytosol_0] <-> Glycerol [extracellular_0]. glycerol transport in/out via diffusion reversible, encoded by fig|287.6646.peg.1503.

citrate lyase activation
- ATP + Dephospho-CoA <-> Adenine + 2'-(5''-triphosphoribosyl)-3'-dephospho-CoA in the cytosol_0. ATP 3 dephospho CoA 5 triphosphoribosyltransferase (EC 2.4.2.52, 2.7.8.25), encoded by fig|287.6646.peg.5538.

catechol degradation to beta-ketoadipate
- Muconolactone <-> H+ + cis,cis-Muconate in the cytosol_0. 2,5-Dihydro-5-oxofuran-2-acetate lyase (decyclizing) (EC 5.5.1.1), encoded by fig|287.6646.peg.3025.
- Muconolactone <-> 3-oxoadipate-enol-lactone in the cytosol_0. 5 oxo 2 5 dihydrofuran 2 acetate delta3 delat2 isomerase (EC 5.3.3.4), encoded by fig|287.6646.peg.3026.

superpathway of phospholipid biosynthesis I (bacteria)
- Glycerol-3-phosphate + strcoa -> CoA + 1-octadecanoyl-sn-glycerol 3-phosphate in the cytosol_0. acyl CoA sn glycerol 3 phosphate 1 O acyltransferase (EC 2.3.1.15), encoded by fig|287.6646.peg.1409.

Clavulanic acid biosynthesis
- L-Arginine + Glyceraldehyde3-phosphate <-> Phosphate + H+ + L-N2-(2-Carboxyethyl)arginine in the cytosol_0. rxn03762 (EC 2.5.1.66), encoded by fig|287.6646.peg.5325.

acetyl-CoA fermentation to butanoate II
- NADP + 3-Hydroxybutanoyl-CoA <-> NADPH + 2 H+ + Acetoacetyl-CoA in the cytosol_0. (S)-3-Hydroxybutanoyl-CoA:NADP+ oxidoreductase (EC 1.1.1.157, 1.1.1.36), encoded by fig|287.6646.peg.4106.

Bisphenol degradation
- O2 + Resacetophenone <-> Formate + 2 H+ + 4-Hydroxybenzoate in the cytosol_0. 2,4'-dihydroxyacetophenone oxidoreductase (C-C-bond-cleaving) (EC 1.13.11.41), encoded by fig|287.6646.peg.936.

Arachidonic acid metabolism
- 2 GSH + 15(S)-HPETE <-> H2O + Oxidized glutathione + 15(S)-HETE in the cytosol_0. Glutathione: 15-HPETE oxidoreductase (EC 1.11.1.9), encoded by fig|287.6646.peg.4461 or fig|287.6646.peg.4934 or fig|287.6646.peg.2332.
- 2 GSH + 5(S)-HPETE <-> H2O + Oxidized glutathione + 5-HETE in the cytosol_0. Glutathione: 5-HPETE oxidoreductase (EC 1.11.1.9), encoded by fig|287.6646.peg.4461 or fig|287.6646.peg.4934 or fig|287.6646.peg.2332.

Ether lipid metabolism
- CMP + 2 H+ + Plasmenylethanolamine <-> CDPethanolamine + 1-Alkenyl-2-acylglycerol in the cytosol_0. rxn07261 (EC 2.7.8.1), encoded by fig|287.6646.peg.5289.
- CDPethanolamine + 1-Alkyl-2-acylglycerol <-> CMP + 2 H+ + 1-Alkyl-2-acylglycerophosphoethanolamine in the cytosol_0. CDPethanolamine 1 alkyl 2 acylglycerol ethanolaminephosphotransferase (EC 2.7.8.1), encoded by fig|287.6646.peg.5289.

Lipoic acid metabolism
- ATP + Lipoate <-> PPi + Lipoyl-AMP in the cytosol_0. ATP:lipoate adenylyltransferase (EC 2.7.7.63), encoded by fig|287.6646.peg.5155.

Indole alkaloid biosynthesis
- S-Adenosyl-L-methionine + 16-Methoxy-2,3-dihydro-3-hydroxytabersonine <-> S-Adenosyl-homocysteine + H+ + Deacetoxyvindoline in the cytosol_0. S Adenosyl L methionine 16 methoxy 2 3 dihydro 3 hydroxytabersonine N methyltransferase (EC 2.1.1.99), encoded by fig|287.6646.peg.4136 or fig|287.6646.peg.5636.

D-Arginine and D-ornithine metabolism
- Ornithine <-> D-Ornithine in the cytosol_0. ornithine racemase (EC 5.1.1.10, 5.1.1.12, 5.1.1.9), encoded by fig|287.6646.peg.6189 or fig|287.6646.peg.2132 or fig|287.6646.peg.3993.
- L-Arginine <-> D-Arginine in the cytosol_0. arginine racemase (EC 5.1.1.9), encoded by fig|287.6646.peg.3993 or fig|287.6646.peg.6189 or fig|287.6646.peg.2132.

superoxide radicals degradation
- 2 H+ + 2 O2- -> O2 + H2O2 in the cytosol_0. Superoxide:superoxide oxidoreductase (EC 1.15.1.1), encoded by fig|287.6646.peg.5240 or fig|287.6646.peg.5344.

superpathway of chorismate metabolism
- H2O + GTP -> Formate + H+ + 7,8-Dihydroneopterin 3'-triphosphate in the cytosol_0. GTP 7,8-8,9-dihydrolase (EC 3.5.4.16), encoded by (fig|287.6646.peg.4058 or fig|287.6646.peg.1651) or fig|287.6646.peg.6585.
- 1-4-Dihydroxy-2-naphthoate + Farnesylfarnesylgeraniol -> PPi + 2-Demethylmenaquinol 8 + CO2 in the cytosol_0. 1,4-dihydroxy-2-naphthoate octaprenyltransferase (EC 2.5.1.74), encoded by unknown gene.

choline-O-sulfate degradation
- H2O + Choline sulfate -> Sulfate + H+ + Choline in the cytosol_0. Choline sulfate sulfohydrolase (EC 3.1.6.6), encoded by fig|287.6646.peg.31.

TCA cycle VII (acetate-producers)
- L-Malate + Ubiquinone-8 -> Oxaloacetate + Ubiquinol-8 in the cytosol_0. FAD dependent malate dehydrogenase (EC 1.1.5.4, 1.1.99.16), encoded by fig|287.6646.peg.1636 or fig|287.6646.peg.5532.

Flavone and flavonol biosynthesis
- S-Adenosyl-L-methionine + Apigenin <-> S-Adenosyl-homocysteine + H+ + Acacetin in the cytosol_0. S Adenosyl L methionine 5 7 4 trihydroxyflavone 4 O methyltransferase (EC 2.1.1.75), encoded by fig|287.6646.peg.6592 or fig|287.6646.peg.2363.

rubber biosynthesis
- Isopentenyldiphosphate + Farnesyldiphosphate -> PPi + H+ + trans,trans,cis-Geranylgeranyl diphosphate in the cytosol_0. Farnesyl diphosphate Isopentenyl diphosphate farnesyl cistransferase (EC 2.5.1.-), encoded by fig|287.6646.peg.1430.

Lipid A-core biosynthesis (E. coli K-12)
- kdo2-lipid a + 3 H+ + ADP-L-glycero-D-manno-heptose -> heptosyl-kdo2-lipidA + ADP in the cytosol_0. heptosyltransferase I (LPS core synthesis) (EC 2.4.-.-), encoded by unknown gene.
- ADP-L-glycero-D-manno-heptose + heptosyl-kdo2-lipidA <-> ADP + heptosyl-heptosyl-kdo2-lipidA in the cytosol_0. heptosyltransferase II (LPS core synthesis) (EC 2.-.-.-), encoded by fig|287.6646.peg.5933.

sophoraflavanone G biosynthesis
- DMAPP + Leachianone G <-> PPi + H+ + Sophoraflavanone G in the cytosol_0. dimethylallyl-diphosphate:leachianone-G 2''-dimethylallyltransferase (EC 2.5.1.71), encoded by fig|287.6646.peg.5860.

formaldehyde oxidation II (glutathione-dependent)
- NADP + S-(Hydroxymethyl)glutathione <-> NADPH + H+ + S-Formylglutathione in the cytosol_0. S-(hydroxymethyl)glutathione:NADP+ oxidoreductase (EC 1.1.1.284), encoded by fig|287.6646.peg.1453.

superpathway of phospholipid biosynthesis II (plants)
- CTP + N-Methylethanolamine phosphate <-> PPi + CDP-N-methylethanolamine in the cytosol_0. CTP:N-methylethanolamine-phosphate cytidylyltransferase (EC 2.7.7.57), encoded by fig|287.6646.peg.1449.

ATP biosynthesis
- ADP [cytosol_0] + Phosphate [cytosol_0] + 4 H+ [extracellular_0] <-> H2O [cytosol_0] + ATP [cytosol_0] + 3 H+ [cytosol_0]. F1 ATPase (EC 3.6.3.14, 7.1.2.2), encoded by unknown gene and fig|287.6646.peg.6603 and fig|287.6646.peg.6600 and unknown gene and fig|287.6646.peg.6601 and fig|287.6646.peg.6607 and unknown gene and fig|287.6646.peg.6602 and fig|287.6646.peg.6599.

Stilbenoid, diarylheptanoid and gingerol biosynthesis
- 3 H+ + 3 Malonyl-CoA + Cinnamoyl-CoA <-> 4 CoA + 4 CO2 + Pinosylvin in the cytosol_0. Malonyl-CoA:cinnamoyl-CoA malonyltransferase (cyclizing) (EC 2.3.1.146), encoded by fig|287.6646.peg.5528.

Isoflavonoid biosynthesis
- NADP + 2'-Hydroxydihydrodaidzein <-> NADPH + H+ + 2'-Hydroxydaidzein in the cytosol_0. 2'-hydroxy-2,3-dihydrodaidzein:NADP+ 2-oxidoreductase (EC 1.3.1.51), encoded by fig|287.6646.peg.2244.

adenosylcobalamin biosynthesis II (aerobic)
- S-Adenosyl-L-methionine + UroporphyrinogenIII <-> S-Adenosyl-homocysteine + H+ + Precorrin 1 in the cytosol_0. S-adenosyl-L-methionine:uroporphyrinogen-III C-methyltransferase (EC 2.1.1.107), encoded by fig|287.6646.peg.3949 or fig|287.6646.peg.581 or fig|287.6646.peg.2732.
- S-Adenosyl-L-methionine + Precorrin 1 <-> S-Adenosyl-homocysteine + Precorrin 2 in the cytosol_0. S-adenosyl-L-methionine:precorrin-1 C-methyltransferase (EC 2.1.1.107), encoded by fig|287.6646.peg.2732 or fig|287.6646.peg.581 or fig|287.6646.peg.3949.

D-Alanine metabolism
- L-Alanine <-> D-Alanine in the cytosol_0. alanine racemase (EC 5.1.1.1), encoded by fig|287.6646.peg.5845 or fig|287.6646.peg.6337.
- 2 D-Alanine + ATP -> H+ + Ala-Ala + Phosphate + ADP in the cytosol_0. D-AlanineD-Alanine ligase (ADP-forming) (EC 6.3.2.4), encoded by unknown gene.

L-carnitine degradation II
- NAD + Carnitine <-> NADH + H+ + 3-Dehydrocarnitine in the cytosol_0. Carnitine:NAD+ 3-oxidoreductase (EC 1.1.1.108), encoded by fig|287.6646.peg.6425.

Toluene degradation
- O2 + 4-Methylcatechol <-> 2 H+ + 3-Methyl-cis,cis-muconate in the cytosol_0. 4-Methylcatechol:oxygen 1,2-oxidoreductase(decyclizing) (EC 1.13.11.1), encoded by fig|287.6646.peg.3027.
- NAD + (Hydroxymethylphenyl)succinyl-CoA <-> NADH + H+ + Benzoylsuccinyl-CoA in the cytosol_0. (3S)-3-Hydroxyacyl-CoA:NAD+ oxidoreductase (EC 1.1.1.35), encoded by fig|287.6646.peg.4106 or fig|287.6646.peg.3993 or fig|287.6646.peg.6189 or fig|287.6646.peg.2976 or fig|287.6646.peg.2132.

superpathway of methylglyoxal degradation
- D-Lactate + Ubiquinone-8 -> Pyruvate + Ubiquinol-8 in the cytosol_0. D-lactate dehydrogenase (EC 1.1.-.-, 1.1.2.4, 1.1.5.-), encoded by fig|287.6646.peg.4840 or fig|287.6646.peg.2370.

aerobic respiration I (cytochrome c)
- NADH + H+ + Ubiquinone-8 -> NAD + Ubiquinol-8 in the cytosol_0. dihydronicotinamide adenine dinucleotide coenzyme Q reductase (EC 1.6.5.2, 1.6.5.3, 1.6.5.9), encoded by fig|287.6646.peg.5417 or fig|287.6646.peg.2648.
- Succinate + Ubiquinone-8 <-> Fumarate + Ubiquinol-8 in the cytosol_0. fumarate reductase complex ie FRD involved in anaerobic respiration repressed in aerobic respiration (EC 1.3.5.1, 1.3.99.1), encoded by fig|287.6646.peg.4151 or unknown genes and fig|287.6646.peg.4153 and unknown gene and fig|287.6646.peg.4152 and unknown gene) or (fig|287.6646.peg.4150 and fig|287.6646.peg.4151).

acetoin degradation
- NAD + CoA + ACTN <-> NADH + Acetyl-CoA + H+ + Acetaldehyde in the cytosol_0. acetyl CoA acetoin O acetyltransferase (EC 2.3.1.190), encoded by fig|287.6646.peg.877 and fig|287.6646.peg.878 and unknown gene and fig|287.6646.peg.876.

L-carnitine degradation I
- Carnitinyl-CoA <-> H2O + crotonobetainyl-CoA in the cytosol_0. Carnityl-CoA dehydratse (EC 4.2.1.-, 4.2.1.149), encoded by fig|287.6646.peg.5897.

Selenocompound metabolism
- H2O + ATP + Selenide <-> Phosphate + AMP + 2 H+ + Selenophosphate in the cytosol_0. ATP:selenide, water phosphotransferase (EC 2.7.9.3), encoded by fig|287.6646.peg.4092.

Metabolism of xenobiotics by cytochrome P450
- NADH + H+ + Chloral hydrate <-> H2O + NAD + Trichloroethanol in the cytosol_0. Trichloroethanol:NAD+ oxidoreductase (EC 1.1.1.1), encoded by fig|287.6646.peg.3486 or fig|287.6646.peg.6466 or fig|287.6646.peg.6187 or fig|287.6646.peg.3275 or fig|287.6646.peg.4606 or fig|287.6646.peg.3623.

Glycosphingolipid biosynthesis - ganglio series
- CMP-N-acetylneuraminate + GM3 <-> CMP + H+ + GD3 in the cytosol_0. CMP N acetylneuraminate alpha N acetylneuraminyl 2 3 beta D galactoside alpha 2 8 N acetylneuraminyltransferase (EC 2.4.99.8), encoded by fig|287.6646.peg.990.

pyruvate fermentation to hexanol (engineered)
- NADH + H+ + (2E)-Hexenoyl-CoA -> NAD + Hexanoyl-CoA in the cytosol_0. trans 2 hexenoyl CoA reductase NAD (EC 1.3.1.44), encoded by fig|287.6646.peg.3217 or fig|287.6646.peg.2978.

long-chain fatty acid activation
- ATP + CoA + ocdca -> PPi + AMP + H+ + strcoa in the cytosol_0. acyl coenzyme A ligase (EC 6.2.1.3), encoded by fig|287.6646.peg.1797 or fig|287.6646.peg.4117 or fig|287.6646.peg.1796 or fig|287.6646.peg.1187.
- ATP + CoA + Myristic acid -> PPi + AMP + H+ + Myristoyl-CoA in the cytosol_0. acyl coenzyme A ligase (EC 6.2.1.3), encoded by fig|287.6646.peg.1187 or fig|287.6646.peg.1796 or fig|287.6646.peg.4117 or fig|287.6646.peg.1797.

L-lysine biosynthesis V
- NADPH + H+ + N2-Acetyl-L-aminoadipyl-delta-phosphate -> NADP + Phosphate + N2-Acetyl-L-aminoadipate semialdehyde in the cytosol_0. rxn04658 (EC 1.2.1.-), encoded by fig|287.6646.peg.1980.

L-valine degradation I
- FADH2 + Methacrylyl-CoA -> FAD + H+ + Isobutyryl-CoA in the cytosol_0. isobutyryl CoA dehydrogenase (EC 1.3.8.-), encoded by fig|287.6646.peg.5029.

Sesquiterpenoid and triterpenoid biosynthesis
- Farnesyldiphosphate <-> PPi + H+ + alpha-Farnesene in the cytosol_0. 2E 6E farnesyl diphosphate lyase 3E 6E alpha farnesene forming (EC 4.2.3.46), encoded by fig|287.6646.peg.4051.

Atrazine degradation
- H2O + Biuret <-> NH3 + Allophanate in the cytosol_0. biuret amidohydrolase (EC 3.5.1.84), encoded by fig|287.6646.peg.19 or fig|287.6646.peg.4632.

superpathway of cytosolic glycolysis (plants), pyruvate dehydrogenase and TCA cycle
- NAD + CoA + 2-Oxoglutarate <-> NADH + CO2 + Succinyl-CoA in the cytosol_0. 2 Oxoglutarate dehydrogenase complex (EC 1.2.1.M9, 1.2.4.2, 1.8.1.4), encoded by fig|287.6646.peg.4149 or fig|287.6646.peg.4147 or fig|287.6646.peg.4148 or fig|287.6646.peg.6332.

Drug metabolism - other enzymes
- PRPP + 5-FU <-> PPi + 5-Fluorouridine monophosphate in the cytosol_0. 5 fluorouridine monophosphate diphosphate phospho alpha D ribosyl transferase (EC 2.4.2.10), encoded by fig|287.6646.peg.1989.
- H2O + H+ + 5'-Deoxy-5-fluorocytidine <-> NH3 + Doxifluridine in the cytosol_0. 5'-deoxy-5-fluorocytidine aminohydrolase (EC 3.5.4.5), encoded by fig|287.6646.peg.3929.

Styrene degradation
- H2O + Acrylamide -> NH3 + Acrylate in the cytosol_0. AMID5 (EC 3.5.1.4), encoded by fig|287.6646.peg.1724 or fig|287.6646.peg.1484 or fig|287.6646.peg.1256.

Polyketide sugar unit biosynthesis
- dTDP-4-amino-4,6-dideoxy-D-glucose <-> NH3 + dTDP-3-oxo-4,6-dideoxy-D-glucose in the cytosol_0. dTDP-4-amino-4,6-dideoxy-D-glucose ammonia-lyase(dTDP-3-oxo-4,6-dideoxy-D-glucose-forming) (EC 4.3.1.-), encoded by fig|287.6646.peg.1184 or fig|287.6646.peg.5822.

L-cysteine degradation III
- HCN + Mercaptopyruvate <-> Pyruvate + H+ + Thiocyanate in the cytosol_0. 3-mercaptopyruvate:cyanide sulfurtransferase (EC 2.8.1.2), encoded by fig|287.6646.peg.569.

pentose phosphate pathway (oxidative branch) I
- NADP + D-glucose-6-phosphate <-> NADPH + H+ + 6-phospho-D-glucono-1-5-lactone in the cytosol_0. D glucose 6 phosphate NADP 1 oxidoreductase (EC 1.1.1.363, 1.1.1.49), encoded by fig|287.6646.peg.6480 or fig|287.6646.peg.1920.

beta-alanine biosynthesis II
- ATP + CoA + Propionate <-> PPi + AMP + H+ + Propionyl-CoA in the cytosol_0. Propanoate:CoA ligase (AMP-forming) (EC 6.2.1.1, 6.2.1.17), encoded by fig|287.6646.peg.1519.

2'-deoxymugineic acid phytosiderophore biosynthesis
- 3 S-Adenosyl-L-methionine <-> 4 H+ + 3 5-Methylthioadenosine + Nicotianamine in the cytosol_0. S adenosyl L methionine S adenosyl L methionine 3 amino 3 carboxypropyltransferase (EC 2.5.1.43), encoded by fig|287.6646.peg.3505 or fig|287.6646.peg.2629.

superpathway of branched chain amino acid biosynthesis
- NADPH + H+ + 2-Aceto-2-hydroxybutanoate -> NADP + 2,3-Dihydroxy-3-methylvalerate in the cytosol_0. ketol-acid reductoisomerase (2-Acetolactate) (EC 1.1.1.86), encoded by unknown gene.

superpathway of (Kdo)2-lipid A biosynthesis
- D-Ribulose5-phosphate -> D-Arabinose5-phosphate in the cytosol_0. D arabinose 5 phosphate aldose ketose isomerase (EC 5.3.1.13), encoded by unknown gene.